m9-EX_glc_e:2.48-EX_glcn_e:2.48-EX_fru_e:0.44Context_Model (extrevaro/e-merlin): Alternate Carbon, Ascorbate and Aldarate Metabolism
Organism: Pseudomonas putida KT2440
5 reactions and 5 genes.
The model file names no subsystems; reactions are grouped by the subsystem or pathway that their identifiers have in BiGG, VMH, KEGG or MetaCyc, so a group may be only a fragment of its pathway.

reaction | equation | compartment | EC | gene rule | PMID
2 5 diketo D gluconate reductase | 2,5-diketo-D-gluconate + H+ + Nicotinamide adenine dinucleotide phosphate - reduced => 2-Dehydro-D-gluconate + Nicotinamide adenine dinucleotide phosphate | cytosol | - | PP_2368 | -
Galacturonate dehydrogenase | D-Galacturonate + H2O + Nicotinamide adenine dinucleotide <=> D-Galactarate + 2 H+ + Nicotinamide adenine dinucleotide - reduced | cytosol | - | PP_1171 | -
Glucoronate dehydrogenase | D-Glucuronate + H2O + Nicotinamide adenine dinucleotide <=> D-Glucarate + 2 H+ + Nicotinamide adenine dinucleotide - reduced | cytosol | - | PP_1171 | -
5 dehydro 4 deoxyglucarate dehydratase   decarboxylating | 5-Dehydro-4-deoxy-D-glucarate + H+ => 2 5 Dioxopentanoate C5H5O4 + CO2 + H2O | cytosol | - | PP_3599 | -
Ketoglutarate semialdehyde dehydrogenase | 2 5 Dioxopentanoate C5H5O4 + H2O + Nicotinamide adenine dinucleotide phosphate <=> 2-Oxoglutarate + 2 H+ + Nicotinamide adenine dinucleotide phosphate - reduced | cytosol | - | PP_1256 or PP_3602 | -